Cardiolipin Biosynthesis CL(i-14:0/a-15:0/i-19:0/i-16:0) (SMP0061399, PW062350)

Organism: Homo sapiens
Category: Disease

Summary
Cardiolipin (CL) is an important component of the inner mitochondrial membrane where it constitutes about 20% of the total lipid composition. It is essential for the optimal function of numerous enzymes that are involved in mitochondrial energy metabolism. (Wikipedia) Cardiolipin biosynthesis occurs mainly in the mitochondria, but there also exists an alternative synthesis route for CDP-diacylglycerol that takes place in the endoplasmic reticulum. This second route may supplement this pathway. All membrane-localized enzymes are coloured dark green in the image. First, dihydroxyacetone phosphate (or glycerone phosphate) from glycolysis is used by the cytosolic enzyme glycerol-3-phosphate dehydrogenase [NAD(+)] to synthesize sn-glycerol 3-phosphate. Second, the mitochondrial outer membrane enzyme glycerol-3-phosphate acyltransferase esterifies an acyl-group to the sn-1 position of sn-glycerol 3-phosphate to form 1-acyl-sn-glycerol 3-phosphate (lysophosphatidic acid or LPA). Third, the enzyme 1-acyl-sn-glycerol-3-phosphate acyltransferase converts LPA into phosphatidic acid (PA or 1,2-diacyl-sn-glycerol 3-phosphate) by esterifying an acyl-group to the sn-2 position of the glycerol backbone. PA is then transferred to the inner mitochondrial membrane to continue cardiolipin synthesis. Fourth, magnesium-dependent phosphatidate cytidylyltransferase catalyzes the conversion of PA into CDP-diacylglycerol. Fifth, CDP-diacylglycerol--glycerol-3-phosphate 3-phosphatidyltransferase synthesizes phosphatidylglycerophosphate (PGP). Sixth, phosphatidylglycerophosphatase and protein-tyrosine phosphatase dephosphorylates PGP to form phosphatidylglycerol (PG). Last, cardiolipin synthase catalyzes the synthesis of cardiolipin by transferring a phosphatidyl group from a second CDP-diacylglycerol to PG. It requires a divalent metal cation cofactor. Newly synthesized cardiolipins undergo remodeling, a process carried out by the enzyme tafazzin. A mutated tafazzin gene disrupts this post-synthetic remodeling and causes Barth syndrome (BTHS), an X-linked human disease (PMID: 16973164). BTHS patients seem to lack acyl specificity and consequently, many potential cardiolipin species can exist (PMID: 16226238).

Proteins
Phosphatidate cytidylyltransferase 2 (CDS2, O95674); Cardiolipin synthase (CRLS1, Q9UJA2); CDP-diacylglycerol--glycerol-3-phosphate 3-phosphatidyltransferase, mitochondrial (PGS1, Q32NB8); Glycerol-3-phosphate acyltransferase 1, mitochondrial (GPAM, Q9HCL2); Glycerol-3-phosphate dehydrogenase [NAD(+)], cytoplasmic (GPD1, P21695); Phosphatidylglycerophosphatase and protein-tyrosine phosphatase 1 (PTPMT1, Q8WUK0); 1-acyl-sn-glycerol-3-phosphate acyltransferase epsilon (AGPAT5, Q9NUQ2)

Metabolites
Anteisopentadecanoyl-CoA; CDP-DG(i-14:0/a-15:0); CDP-DG(i-19:0/i-16:0); CL(i-14:0/a-15:0/i-19:0/i-16:0); Coenzyme A; Cytidine monophosphate; Cytidine triphosphate; Dihydroxyacetone phosphate; Glycerol 3-phosphate; Hydrogen Ion; Isotetradecanoyl-CoA; LPA(i-14:0/0:0); NAD; NADH; PA(i-14:0/a-15:0); PG(i-14:0/a-15:0); PGP(i-14:0/a-15:0); Phosphate; Pyrophosphate; Water

Reactions and transport
1. NADH + Dihydroxyacetone phosphate + Hydrogen Ion => NAD + Glycerol 3-phosphate; enzyme: Glycerol-3-phosphate dehydrogenase [NAD(+)], cytoplasmic (GPD1)
2. Isotetradecanoyl-CoA + Glycerol 3-phosphate => Coenzyme A + LPA(i-14:0/0:0); enzyme: Glycerol-3-phosphate acyltransferase 1, mitochondrial (GPAM)
3. LPA(i-14:0/0:0) + Anteisopentadecanoyl-CoA => Coenzyme A + PA(i-14:0/a-15:0); enzyme: 1-acyl-sn-glycerol-3-phosphate acyltransferase epsilon (AGPAT5)
4. Cytidine triphosphate + PA(i-14:0/a-15:0) => CDP-DG(i-14:0/a-15:0) + Pyrophosphate; enzyme: Phosphatidate cytidylyltransferase 2 (CDS2); EC 2.7.7.41
5. CDP-DG(i-14:0/a-15:0) + Glycerol 3-phosphate => Cytidine monophosphate + PGP(i-14:0/a-15:0); enzyme: CDP-diacylglycerol--glycerol-3-phosphate 3-phosphatidyltransferase, mitochondrial (PGS1); EC 2.7.8.5
6. Water + PGP(i-14:0/a-15:0) => PG(i-14:0/a-15:0) + Phosphate; enzyme: Phosphatidylglycerophosphatase and protein-tyrosine phosphatase 1 (PTPMT1)
7. CDP-DG(i-19:0/i-16:0) + PG(i-14:0/a-15:0) => Cytidine monophosphate + CL(i-14:0/a-15:0/i-19:0/i-16:0); enzyme: Cardiolipin synthase (CRLS1)

Linked pathways
Glycolysis via Dihydroxyacetone phosphate

References
PMID 16678169, PMID 21173190, PMID 22409430, PMID 18238778, PMID 16460752, PMID 24549054, PMID 7772607, PMID 14702039, PMID 17974005